A KEGG organism pathway
Organism: Methanoculleus receptaculi (Prokaryotes > Archaea > Methanobacteriota > Methanoculleus)
Derived from the reference map by orthology, which does not show that the pathway is active here.

Reaction sequence 1:
1. UMP <=> UDP. ATP + UMP <=> ADP + UDP (R00158, EC 2.7.4.22). Catalysed by uridylate kinase: pyrH (R6Y96_09270).
2. UDP <=> UTP. ATP + UDP <=> ADP + UTP (R00156, EC 2.7.4.6). Catalysed by nucleoside-diphosphate kinase: ndk (R6Y96_09425).
3. UTP => CTP. ATP + UTP + Ammonia <=> ADP + Orthophosphate + CTP (R00571, EC 6.3.4.2). Catalysed by CTP synthase: R6Y96_10000. Alternatively: ATP + UTP + L-Glutamine + H2O <=> ADP + Orthophosphate + CTP + L-Glutamate (R00573, EC 6.3.4.2). Catalysed by CTP synthase: R6Y96_10000.
4. CTP <=> CDP. ATP + CDP <=> ADP + CTP (R00570, EC 2.7.4.6). Catalysed by nucleoside-diphosphate kinase: ndk.

Reaction sequence 2:
1. IMP => N6-(1,2-Dicarboxyethyl)-AMP. GTP + IMP + L-Aspartate <=> GDP + Orthophosphate + N6-(1,2-Dicarboxyethyl)-AMP (R01135, EC 6.3.4.4). Catalysed by adenylosuccinate synthase: R6Y96_00920.
2. N6-(1,2-Dicarboxyethyl)-AMP => AMP. N6-(1,2-Dicarboxyethyl)-AMP <=> Fumarate + AMP (R01083, EC 4.3.2.2). Catalysed by adenylosuccinate lyase: purB (R6Y96_05910).
3. AMP <=> ADP. ATP + AMP <=> 2 ADP (R00127, EC 2.7.4.3). Catalysed by adenylate kinase: R6Y96_09705; adenylate kinase: R6Y96_09980.
4. ADP <=> ATP. ATP + NDP <=> ADP + Nucleoside triphosphate (R00331, EC 2.7.4.6). Catalysed by nucleoside-diphosphate kinase: ndk.

Reaction sequence 3:
1. ADP => dADP. dADP + Thioredoxin disulfide + H2O <=> Thioredoxin + ADP (R02017, EC 1.17.4.1). Catalysed by ribonucleoside-diphosphate reductase alpha chain: R6Y96_00360.
2. dADP <=> dATP. ATP + dADP <=> ADP + dATP (R01137, EC 2.7.4.6). Catalysed by nucleoside-diphosphate kinase: ndk.
3. New starting compound: GDP => dGDP. dGDP + Thioredoxin disulfide + H2O <=> GDP + Thioredoxin (R02019, EC 1.17.4.1). Catalysed by ribonucleoside-diphosphate reductase alpha chain: R6Y96_00360.
4. dGDP <=> dGTP. ATP + dGDP <=> ADP + dGTP (R01857, EC 2.7.4.6). Catalysed by nucleoside-diphosphate kinase: ndk.
5. New starting compound: CDP => dCDP. dCDP + Thioredoxin disulfide + H2O <=> Thioredoxin + CDP (R02024, EC 1.17.4.1). Catalysed by ribonucleoside-diphosphate reductase alpha chain: R6Y96_00360.
6. dCDP <=> dCTP. ATP + dCDP <=> ADP + dCTP (R02326, EC 2.7.4.6). Catalysed by nucleoside-diphosphate kinase: ndk.
7. New starting compound: UDP <=> dUDP. dUDP + Thioredoxin disulfide + H2O <=> Thioredoxin + UDP (R02018, EC 1.17.4.1). Catalysed by ribonucleoside-diphosphate reductase alpha chain: R6Y96_00360.
8. dUDP <=> dUTP. ATP + dUDP <=> ADP + dUTP (R02331, EC 2.7.4.6). Catalysed by nucleoside-diphosphate kinase: ndk.

Reaction sequence 4 (genes listed for only part of it):
1. UDP <=> dUDP. Reaction R02018 (R6Y96_00360), as in step 7 of reaction sequence 3.
2. dUDP <=> dUTP. Reaction R02331 (ndk), as in step 8 of reaction sequence 3.
3. dUTP => dUMP. Reaction R02100. No gene is listed for this step.
4. dUMP => dTMP. dUMP + 5,10-Methylenetetrahydrofolate <=> Dihydrofolate + dTMP (R02101, EC 2.1.1.45). Catalysed by thymidylate synthase: R6Y96_10375.
5. dTMP => dTDP. ATP + dTMP <=> ADP + dTDP (R02094, EC 2.7.4.9). Catalysed by dTMP kinase: tmk (R6Y96_08960).
6. dTDP <=> dTTP. ATP + dTDP <=> ADP + dTTP (R02093, EC 2.7.4.6). Catalysed by nucleoside-diphosphate kinase: ndk.

Reaction sequence 5 (genes listed for only part of it):
1. IMP => Xanthosine 5'-phosphate. IMP + NAD+ + H2O <=> Xanthosine 5'-phosphate + NADH + H+ (R01130, EC 1.1.1.205). Catalysed by IMP dehydrogenase: guaB (R6Y96_08975).
2. Xanthosine 5'-phosphate => GMP. ATP + Xanthosine 5'-phosphate + Ammonia <=> AMP + Diphosphate + GMP (R01230, EC 6.3.5.2). Catalysed by GMP synthase (glutamine-hydrolysing): guaA (R6Y96_09995). Alternatively: ATP + Xanthosine 5'-phosphate + L-Glutamine + H2O <=> AMP + Diphosphate + GMP + L-Glutamate (R01231, EC 6.3.5.2). Catalysed by GMP synthase (glutamine-hydrolysing): guaA.
3. GMP <=> GDP. Reaction R00332. No gene is listed for this step.
4. GDP <=> GTP. ATP + GDP <=> ADP + GTP (R00330, EC 2.7.4.6). Catalysed by nucleoside-diphosphate kinase: ndk.

Further reactions:
  IMP => Inosine. IMP + H2O <=> Inosine + Orthophosphate (R01126, EC 3.1.3.5). Catalysed by 5'/3'-nucleotidase: surE (R6Y96_05780).
  AMP => Adenosine. AMP + H2O <=> Adenosine + Orthophosphate (R00183, EC 3.1.3.5). Catalysed by 5'/3'-nucleotidase: surE.
  GMP => Guanosine. GMP + H2O <=> Guanosine + Orthophosphate (R01227, EC 3.1.3.5). Catalysed by 5'/3'-nucleotidase: surE.
  Adenine <=> AMP. AMP + Diphosphate <=> Adenine + 5-Phospho-alpha-D-ribose 1-diphosphate (R00190, EC 2.4.2.7). Catalysed by adenine phosphoribosyltransferase: hpt (R6Y96_08915).
  AMP => Adenine. AMP + Orthophosphate <=> Adenine + D-Ribose 1,5-bisphosphate (R10836, EC 2.4.2.57). Catalysed by AMP phosphorylase: R6Y96_00015.
  Adenine => Hypoxanthine. Adenine + H2O <=> Hypoxanthine + Ammonia (R01244, EC 3.5.4.2). Catalysed by adenine deaminase: ade (R6Y96_07985).
  dGTP => Deoxyguanosine. dGTP + H2O <=> Deoxyguanosine + Triphosphate (R01856, EC 3.1.5.1). Catalysed by dGTPase: dgt (R6Y96_09670).
  dGMP => Deoxyguanosine. dGMP + H2O <=> Deoxyguanosine + Orthophosphate (R01968, EC 3.1.3.5). Catalysed by 5'/3'-nucleotidase: surE.
  Cytosine => Uracil. Cytosine + H2O <=> Uracil + Ammonia (R00974, EC 3.5.4.1). Catalysed by cytosine/creatinine deaminase: R6Y96_04790.
  UMP => Uridine. UMP + H2O <=> Uridine + Orthophosphate (R00963, EC 3.1.3.5). Catalysed by 5'/3'-nucleotidase: surE.
  UMP => Uracil. UMP + Orthophosphate <=> Uracil + D-Ribose 1,5-bisphosphate (R10838, EC 2.4.2.57). Catalysed by AMP phosphorylase: R6Y96_00015.
  CMP => Cytidine. CMP + H2O <=> Cytidine + Orthophosphate (R00511, EC 3.1.3.5). Catalysed by 5'/3'-nucleotidase: surE.
  Cytidine => CMP. ATP + Cytidine <=> ADP + CMP (R00513, EC 2.7.1.213). Catalysed by nucleoside kinase: R6Y96_04625.
  CMP <=> CDP. ATP + CMP <=> ADP + CDP (R00512, EC 2.7.4.25). Catalysed by CMP/dCMP kinase: R6Y96_09695.
  CMP => Cytosine. CMP + Orthophosphate <=> Cytosine + D-Ribose 1,5-bisphosphate (R10837, EC 2.4.2.57). Catalysed by AMP phosphorylase: R6Y96_00015.
  dUMP => dUDP. ATP + dUMP <=> ADP + dUDP (R02098, EC 2.7.4.9). Catalysed by dTMP kinase: tmk.
  dUMP => Deoxyuridine. dUMP + H2O <=> Deoxyuridine + Orthophosphate (R02102, EC 3.1.3.5). Catalysed by 5'/3'-nucleotidase: surE.
  dCMP => Deoxycytidine. dCMP + H2O <=> Deoxycytidine + Orthophosphate (R01664, EC 3.1.3.5). Catalysed by 5'/3'-nucleotidase: surE.
  dCMP <=> dCDP. ATP + dCMP <=> ADP + dCDP (R01665, EC 2.7.4.25). Catalysed by CMP/dCMP kinase: R6Y96_09695.
  dCTP => dUTP. dCTP + H2O <=> dUTP + Ammonia (R02325, EC 3.5.4.13). Catalysed by dCTP deaminase: R6Y96_00035, dcd (R6Y96_06295).
  dTMP => Thymidine. dTMP + H2O <=> Thymidine + Orthophosphate (R01569, EC 3.1.3.5). Catalysed by 5'/3'-nucleotidase: surE.
  Inosine <=> IMP. ATP + Inosine <=> ADP + IMP (R01131, EC 2.7.1.73). Catalysed by nucleoside kinase: R6Y96_04625.
  Xanthosine 5'-phosphate => Xanthosine. Xanthosine 5'-phosphate + H2O <=> Xanthosine + Orthophosphate (R02719, EC 3.1.3.5). Catalysed by 5'/3'-nucleotidase: surE.
  ATP => ADP. ATP + H2O <=> ADP + Orthophosphate (R00086, EC 3.6.1.15). Catalysed by nucleoside-triphosphatase: R6Y96_00990.
  Guanosine <=> GMP. ATP + Guanosine <=> ADP + GMP (R01228, EC 2.7.1.73). Catalysed by nucleoside kinase: R6Y96_04625.
  XTP => Xanthosine 5'-phosphate. XTP + H2O <=> Xanthosine 5'-phosphate + Diphosphate (R02720, EC 3.6.1.66). Catalysed by XTP/dITP diphosphohydrolase: rdgB (R6Y96_03770).
  dIDP <=> dITP. ATP + dIDP <=> ADP + dITP (R03530, EC 2.7.4.6). Catalysed by nucleoside-diphosphate kinase: ndk.
  dITP => 2'-Deoxyinosine 5'-phosphate. dITP + H2O <=> 2'-Deoxyinosine 5'-phosphate + Diphosphate (R03531, EC 3.6.1.66). Catalysed by XTP/dITP diphosphohydrolase: rdgB.
  2'-Deoxyinosine 5'-phosphate => Deoxyinosine. 2'-Deoxyinosine 5'-phosphate + H2O <=> Deoxyinosine + Orthophosphate (R12958, EC 3.1.3.5). Catalysed by 5'/3'-nucleotidase: surE.
  IDP <=> ITP. ATP + IDP <=> ADP + ITP (R00722, EC 2.7.4.6). Catalysed by nucleoside-diphosphate kinase: ndk.
  dAMP <=> dADP. ATP + dAMP <=> ADP + dADP (R01547, EC 2.7.4.3). Catalysed by adenylate kinase: R6Y96_09705; adenylate kinase: R6Y96_09980.
  dAMP => Deoxyadenosine. dAMP + H2O <=> Deoxyadenosine + Orthophosphate (R02088, EC 3.1.3.5). Catalysed by 5'/3'-nucleotidase: surE.

Name of this pathway: Nucleotide metabolism - Methanoculleus receptaculi
KEGG pathway mrc01232
Class: Pathway map

Modules complete in this genome:
  Adenine ribonucleotide biosynthesis, IMP => ADP,ATP (M00049)
  Pyrimidine ribonucleotide biosynthesis, UMP => UDP/UTP,CDP/CTP (M00052)
